Path2Models BMID000000141854: Pentose and glucuronate interconversions
Organism: Bacillus anthracis (strain A0248)
4 reactions and 8 genes.
The model assigns no subsystems; reactions are grouped by the KEGG pathway of their KEGG reaction, so a group may be only a fragment of its pathway. Arrows are two-way because the pipeline did not curate directions.

reaction | equation | compartment | EC | gene rule | PMID
D-Ribulose-5-phosphate 3-epimerase | D-xylulose 5-phosphate(2-) <-> D-ribulose 5-phosphate(2-) | intracellular | 5.1.3.1 | BAA_4022 | -
UTP:alpha-D-glucose-1-phosphate uridylyltransferase | H(+) + diphosphate(3-) + UDP-D-glucose(2-) <-> H(+) + UTP (3-) + alpha-D-glucose 1-phosphate(2-) | intracellular | 2.7.7.9 | BAA_5188 or BAA_A0128 | -
UDP-glucose:NAD+ 6-oxidoreductase | H2O + UDP-D-glucose(2-) + 2 NAD(+) <-> 3 H(+) + 2 NADH(2-) + UDP-alpha-D-glucuronate(3-) | intracellular | 1.1.1.22 | BAA_5462 or BAA_A0129 | -
2,5-dioxopentanoate:NADP+ 5-oxidoreductase | H2O + NADP(+) + 2,5-dioxopentanoate <-> 2 H(+) + 2-oxoglutarate + NADPH | intracellular | 1.2.1.-, 1.2.1.26, 1.2.1.3 | BAA_1364 or BAA_2893 or BAA_3638 | -